Reactions with no subsystem in Zhongshania aliphaticivorans (part 1 of 2)
Subsystem of KBase model GCF_001586255.1, a genome-scale metabolic model of Zhongshania aliphaticivorans. It holds 204 reactions and 238 genes.

- ATP + CoA + fa6 -> PPi + AMP + fa6coa in the cytosol. FACOAL160(ISO) (EC 6.2.1.3), encoded by AZF00_RS03725 and AZF00_RS08075 and AZF00_RS05245 and AZF00_RS06130 and AZF00_RS18115 and AZF00_RS07610 and AZF00_RS17455 and AZF00_RS03980 and AZF00_RS18065 and AZF00_RS12710 and AZF00_RS11310 and AZF00_RS01725 and AZF00_RS12790 and AZF00_RS12285 and AZF00_RS16165 and AZF00_RS02600.
- fa6coa + 1-isohexadecanoyl-sn-glycerol 3-phosphate -> CoA + H+ + 1,2-diisohexadecanoyl-sn-glycerol 3-phosphate in the cytosol. isohexadecanoyl-1-acylglycerol-3-phosphate O-acyltransferase (EC 2.3.1.51), encoded by AZF00_RS04070 and AZF00_RS18730 and AZF00_RS01685.
- CTP + 1,2-diisohexadecanoyl-sn-glycerol 3-phosphate <-> PPi + H+ + CDP-1,2-diisohexadecanoylglycerol in the cytosol. isohexadecanoyl-phosphatidate cytidylyltransferase (EC 2.7.7.41), encoded by AZF00_RS12470 and AZF00_RS07305.
- L-Serine + CDP-1,2-diisohexadecanoylglycerol -> CMP + 2 H+ + Diisohexadecanoylphosphatidylserine in the cytosol. isohexadecanoyl-CDPdiacylglycerol-serine O-phosphatidyltransferase (EC 2.7.8.8), encoded by pssA [AZF00_RS13885] and AZF00_RS16345.
- 2 H+ + Diisohexadecanoylphosphatidylserine <-> CO2 + Diisohexadecanoylphosphatidylethanolamine in the cytosol. isohexadecanoyl-phosphatidylserine decarboxylase (EC 4.1.1.65), encoded by asd [AZF00_RS03575].
- Glycerol-3-phosphate + CDP-1,2-diisohexadecanoylglycerol <-> CMP + Diisohexadecanoylphosphatidylglycerophosphate in the cytosol. isohexadecanoyl-CDPdiacylglycerol:sn-glycerol-3-phosphate 3-phosphatidyltransferase (EC 2.7.8.5), encoded by pgsA [AZF00_RS07990].
- H2O + Diisohexadecanoylphosphatidylglycerophosphate -> Phosphate + H+ + Diisohexadecanoylphosphatidylglycerol in the cytosol. isohexadecanoyl-Phosphatidylglycerophosphate phosphohydrolase (EC 3.1.3.27), encoded by AZF00_RS16840.
- 2 Diisohexadecanoylphosphatidylglycerol <-> Glycerol + Isohexadecanoylcardiolipin (B. subtilis) in the cytosol. isohexadecanoyl-cardiolipin synthase, encoded by cls [AZF00_RS13280].
- 2 Phosphatidylglycerol dioctadecanoyl <-> Glycerol + Stearoylcardiolipin (B. subtilis) in the cytosol. stearoyl-cardiolipin synthase, encoded by cls [AZF00_RS13280].
- 2 Diisoheptadecanoylphosphatidylglycerol <-> Glycerol + Isoheptadecanoylcardiolipin (B. subtilis) in the cytosol. isoheptadecanoyl-cardiolipin synthase, encoded by cls [AZF00_RS13280].
- 2 Dianteisoheptadecanoylphosphatidylglycerol <-> Glycerol + Anteisoheptadecanoylcardiolipin (B. subtilis) in the cytosol. anteisoheptadecanoyl-cardiolipin synthase, encoded by cls [AZF00_RS13280].
- 2 Phosphatidylglycerol ditetradecanoyl <-> Glycerol + Myristoylcardiolipin (B. subtilis) in the cytosol. myristoyl-cardiolipin synthase, encoded by cls [AZF00_RS13280].
- 2 Diisopentadecanoylphosphatidylglycerol <-> Glycerol + Isopentadecanoylcardiolipin (B. subtilis) in the cytosol. isopentadecanoyl-cardiolipin synthase, encoded by cls [AZF00_RS13280].
- 2 Phosphatidylglycerol dihexadecanoyl <-> Glycerol + Palmitoylcardiolipin (B. subtilis) in the cytosol. palmitoyl-cardiolipin synthase, encoded by cls [AZF00_RS13280].
- 2 Diisotetradecanoylphosphatidylglycerol <-> Glycerol + Isotetradecanoylcardiolipin (B. subtilis) in the cytosol. isotetradecanoyl-cardiolipin synthase, encoded by cls [AZF00_RS13280].
- 2 Dianteisopentadecanoylphosphatidylglycerol <-> Glycerol + Anteisopentadecanoylcardiolipin (B. subtilis) in the cytosol. anteisopentadecanoyl-cardiolipin synthase, encoded by cls [AZF00_RS13280].
- 35.5403 H2O + 40.1102 ATP + 0.00309647 NAD + 0.00309647 NADP + 0.00309647 CoA + 0.00309647 FAD + 0.00309647 Pyridoxal phosphate + 0.00309647 S-Adenosyl-L-methionine + 0.219088 L-Glutamate + 0.00309647 Heme + 0.00309647 Mn2+ + 0.50987 Glycine + 0.00309647 Zn2+ + 0.427934 L-Alanine + 0.135407 GTP + 0.285438 L-Lysine + 0.200831 L-Aspartate + 0.00309647 GSH + 0.00309647 Sulfate + 0.246697 L-Arginine + 0.0841036 CTP + 0.219088 L-Glutamine + 0.179456 L-Serine + 0.00309647 TPP + 0.00309647 Cu2+ + 0.127801 L-Methionine + 0.0908319 UTP + 0.00309647 Ca2+ + 0.0472019 L-Tryptophan + 0.154519 L-Phenylalanine + 0.120677 L-Tyrosine + 0.0761465 L-Cysteine + 0.00309647 Tetrahydrofolate + 0.00309647 Cl- + 0.375389 L-Leucine + 0.0157963 dATP + 0.00309647 Putrescine + 0.0792636 L-Histidine + 0.184355 L-Proline + 0.200831 L-Asparagine + 0.00309647 Co2+ + 0.352233 L-Valine + 0.211073 L-Threonine + 0.00309647 Calomide + 0.00309647 10-Formyltetrahydrofolate + 0.00309647 K+ + 0.00309647 Riboflavin + 0.0162448 dGTP + 0.00309647 Mg + 0.00309647 Spermidine + 0.241799 L-Isoleucine + 0.00309647 5-Methyltetrahydrofolate + 0.0162448 dCTP + 0.0157963 TTP + 0.00309647 Siroheme + 0.0250106 Bactoprenyl diphosphate + 0.00309647 Fe2+ + 0.00309647 fe3 + 0.00309647 ACP + 0.00309647 2-Demethylmenaquinone 8 + 0.0250106 core oligosaccharide lipid A + 0.00309647 Menaquinone 8 + 0.010648 phosphatidylethanolamine dioctadecanoyl + 0.010648 Phosphatidylglycerol dioctadecanoyl + 0.00309647 Ubiquinone-8 + 0.0250106 Peptidoglycan polymer (n subunits) + 0.010648 Diisoheptadecanoylphosphatidylethanolamine + 0.010648 Dianteisoheptadecanoylphosphatidylethanolamine + 0.010648 Diisoheptadecanoylphosphatidylglycerol + 0.010648 Dianteisoheptadecanoylphosphatidylglycerol + 0.010648 Stearoylcardiolipin (B. subtilis) + 0.010648 Isoheptadecanoylcardiolipin (B. subtilis) + 0.010648 Anteisoheptadecanoylcardiolipin (B. subtilis) + Protein biosynthesis + DNA replication + RNA transcription -> 40 ADP + 39.9969 Phosphate + 0.4846 PPi + 40 H+ + 0.00309647 Dimethylbenzimidazole + 0.00309647 Cobinamide + Biomass + 0.00309647 apo-ACP + 0.0250106 Peptidoglycan polymer (n-1 subunits) in the cytosol. GramNegativeBiomass auto biomass, no gene assigned.
- Undecaprenyl-diphospho-N-acetylmuramoyl--N-acetylglucosamine-L-ala-D-glu-meso-2-6-diaminopimeloyl-D-ala-D-ala + Peptidoglycan polymer (n-1 subunits) <-> Bactoprenyl diphosphate + Peptidoglycan polymer (n subunits) in the cytosol. Peptidoglycan subunit synthesis, encoded by AZF00_RS04270 and mrcB [AZF00_RS05010].
- ATP + 1,2-Diisohexadecanoyl-sn-glycerol <-> ADP + 1,2-diisohexadecanoyl-sn-glycerol 3-phosphate in the cytosol. isohexadecanoyl-Diacylglycerol kinase (EC 2.7.1.107), encoded by AZF00_RS02355 and AZF00_RS08825.
- Glycerol-3-phosphate + fa6coa -> CoA + 1-isohexadecanoyl-sn-glycerol 3-phosphate in the cytosol. isohexadecanoyl-glycerol-3-phosphate O-acyltransferase (EC 2.3.1.15), encoded by (AZF00_RS01680 and AZF00_RS04050 and plsB [AZF00_RS05385]) or plsX [AZF00_RS09535].
- CoA + 2 H+ + 14-methyl-pentadecanoyl-ACP <-> fa6coa + ACP in the cytosol. 14-methyl-pentadecanoyl-ACP:[acyl-carrier-protein] transferase (EC 2.3.1.0), encoded by fabD [AZF00_RS09530].
- CoA + Myristoyl-ACP <-> Myristoyl-CoA + ACP in the cytosol. [Acyl-carrier-protein] acetyltransferase, encoded by fabD [AZF00_RS09530].
- Glycerol-3-phosphate + Myristoyl-CoA -> CoA + 1-tetradecanoyl-sn-glycerol 3-phosphate in the cytosol. myristoyl-glycerol-3-phosphate O-acyltransferase (EC 2.3.1.15), encoded by (AZF00_RS01680 and AZF00_RS04050 and plsB [AZF00_RS05385]) or plsX [AZF00_RS09535].
- H+ + Myristoyl-CoA + 1-tetradecanoyl-sn-glycerol 3-phosphate -> CoA + 1,2-ditetradecanoyl-sn-glycerol 3-phosphate in the cytosol. myristoyl-1-acylglycerol-3-phosphate O-acyltransferase (EC 2.3.1.51), encoded by AZF00_RS04070 and AZF00_RS18730 and AZF00_RS01685.
- CoA + H+ + Octodecanoyl-ACP <-> strcoa + ACP in the cytosol. stearyl-ACP:[acyl-carrier-protein] transferase (EC 2.3.1.3), encoded by fabD [AZF00_RS09530].
- H+ + strcoa + 1-octadecanoyl-sn-glycerol 3-phosphate -> CoA + 1,2-dioctadecanoyl-sn-glycerol 3-phosphate in the cytosol. stearoyl-1-acylglycerol-3-phosphate O-acyltransferase (EC 2.3.1.51), encoded by AZF00_RS01685 and AZF00_RS04070 and AZF00_RS18730.
- CoA + 2 H+ + 13-methyl-tetra-decanoyl-ACP <-> fa3coa + ACP in the cytosol. 13-methyl-tetra-decanoyl-ACP:[acyl-carrier-protein] transferase (EC 2.3.1.0), encoded by fabD [AZF00_RS09530].
- Glycerol-3-phosphate + fa3coa -> CoA + 1-isopentadecanoyl-sn-glycerol 3-phosphate in the cytosol. isopentadecanoyl-glycerol-3-phosphate O-acyltransferase (EC 2.3.1.15), encoded by (AZF00_RS01680 and AZF00_RS04050 and plsB [AZF00_RS05385]) or plsX [AZF00_RS09535].
- fa3coa + 1-isopentadecanoyl-sn-glycerol 3-phosphate -> CoA + H+ + 1,2-diisopentadecanoyl-sn-glycerol 3-phosphate in the cytosol. isopentadecanoyl-1-acylglycerol-3-phosphate O-acyltransferase (EC 2.3.1.51), encoded by AZF00_RS04070 and AZF00_RS18730 and AZF00_RS01685.
- ATP + 1,2-Diisopentadecanoyl-sn-glycerol <-> ADP + 1,2-diisopentadecanoyl-sn-glycerol 3-phosphate in the cytosol. isopentadecanoyl-Diacylglycerol kinase (EC 2.7.1.107), encoded by AZF00_RS02355 and AZF00_RS08825.
- CTP + 1,2-diisopentadecanoyl-sn-glycerol 3-phosphate <-> PPi + H+ + CDP-1,2-diisopentadecanoylglycerol in the cytosol. isopentadecanoyl-phosphatidate cytidylyltransferase (EC 2.7.7.41), encoded by AZF00_RS12470 and AZF00_RS07305.
- Glycerol-3-phosphate + CDP-1,2-diisopentadecanoylglycerol <-> CMP + Diisopentadecanoylphosphatidylglycerophosphate in the cytosol. isopentadecanoyl-CDPdiacylglycerol:sn-glycerol-3-phosphate 3-phosphatidyltransferase (EC 2.7.8.5), encoded by pgsA [AZF00_RS07990].
- H2O + Diisopentadecanoylphosphatidylglycerophosphate -> Phosphate + H+ + Diisopentadecanoylphosphatidylglycerol in the cytosol. isopentadecanoyl-Phosphatidylglycerophosphate phosphohydrolase (EC 3.1.3.27), encoded by AZF00_RS16840.
- L-Serine + CDP-1,2-diisopentadecanoylglycerol -> CMP + 2 H+ + Diisopentadecanoylphosphatidylserine in the cytosol. isopentadecanoyl-CDPdiacylglycerol-serine O-phosphatidyltransferase (EC 2.7.8.8), encoded by pssA [AZF00_RS13885] and AZF00_RS16345.
- 2 H+ + Diisopentadecanoylphosphatidylserine <-> CO2 + Diisopentadecanoylphosphatidylethanolamine in the cytosol. isopentadecanoyl-phosphatidylserine decarboxylase (EC 4.1.1.65), encoded by asd [AZF00_RS03575].
- 2-Methylbutyryl-CoA + ACP <-> CoA + H+ + 2-methylbutyryl-ACP in the cytosol. 2-methylbutanoyl-CoA:[acyl-carrier-protein] transferase (EC 2.3.1.0), encoded by fabD [AZF00_RS09530].
- Malonyl-acyl-carrierprotein- + 2-methylbutyryl-ACP -> CO2 + ACP + 4-methyl-3-oxo-hexanoyl-ACP in the cytosol. 4-methyl-3-oxo-hexanoyl-ACP:malonyl-[acyl-carrier-protein] C-acyltransferase (decarboxylating) (EC 2.3.1.0), encoded by AZF00_RS00575 and fabF [AZF00_RS09515] and AZF00_RS06700 and AZF00_RS06795.
- Isobutyryl-CoA + ACP <-> CoA + H+ + isobutyryl-ACP in the cytosol. 2-methylpropionyl-CoA:[acyl-carrier-protein] transferase (EC 2.3.1.0), encoded by fabD [AZF00_RS09530].
- Malonyl-acyl-carrierprotein- + isobutyryl-ACP -> CO2 + ACP + 4-methyl-3-oxo-pentanoyl-ACP in the cytosol. 2-methylpropionyl-ACP:malonyl-[acyl-carrier-protein] C-acyltransferase (decarboxylating) (EC 2.3.1.0), encoded by AZF00_RS00575 and fabF [AZF00_RS09515] and AZF00_RS06700 and AZF00_RS06795.
- CoA + 2 H+ + 14-methyl-hexa-decanoyl-ACP <-> fa12coa + ACP in the cytosol. 14-methyl-hexa-decanoyl-ACP:[acyl-carrier-protein] transferase (EC 2.3.1.0), encoded by fabD [AZF00_RS09530].
- fa12coa + 1-anteisoheptadecanoyl-sn-glycerol 3-phosphate -> CoA + H+ + 1,2-dianteisoheptadecanoyl-sn-glycerol 3-phosphate in the cytosol. anteisoheptadecanoyl-1-acylglycerol-3-phosphate O-acyltransferase (EC 2.3.1.51), encoded by AZF00_RS04070 and AZF00_RS18730 and AZF00_RS01685.
- ATP + 1,2-Dianteisoheptadecanoyl-sn-glycerol <-> ADP + 1,2-dianteisoheptadecanoyl-sn-glycerol 3-phosphate in the cytosol. anteisoheptadecanoyl-Diacylglycerol kinase (EC 2.7.1.107), encoded by AZF00_RS02355 and AZF00_RS08825.
- CTP + 1,2-dianteisoheptadecanoyl-sn-glycerol 3-phosphate <-> PPi + H+ + CDP-1,2-dianteisoheptadecanoylglycerol in the cytosol. anteisoheptadecanoyl-phosphatidate cytidylyltransferase (EC 2.7.7.41), encoded by AZF00_RS12470 and AZF00_RS07305.
- L-Serine + CDP-1,2-dianteisoheptadecanoylglycerol -> CMP + 2 H+ + Dianteisoheptadecanoylphosphatidylserine in the cytosol. anteisoheptadecanoyl-CDPdiacylglycerol-serine O-phosphatidyltransferase (EC 2.7.8.8), encoded by pssA [AZF00_RS13885] and AZF00_RS16345.
- 2 H+ + Dianteisoheptadecanoylphosphatidylserine <-> CO2 + Dianteisoheptadecanoylphosphatidylethanolamine in the cytosol. anteisoheptadecanoyl-phosphatidylserine decarboxylase (EC 4.1.1.65), encoded by asd [AZF00_RS03575].
- Glycerol-3-phosphate + CDP-1,2-dianteisoheptadecanoylglycerol <-> CMP + Dianteisoheptadecanoylphosphatidylglycerophosphate in the cytosol. anteisoheptadecanoyl-CDPdiacylglycerol:sn-glycerol-3-phosphate 3-phosphatidyltransferase (EC 2.7.8.5), encoded by pgsA [AZF00_RS07990].
- H2O + Dianteisoheptadecanoylphosphatidylglycerophosphate -> Phosphate + H+ + Dianteisoheptadecanoylphosphatidylglycerol in the cytosol. anteisoheptadecanoyl-Phosphatidylglycerophosphate phosphohydrolase (EC 3.1.3.27), encoded by AZF00_RS16840.
- Glycerol-3-phosphate + fa12coa -> CoA + 1-anteisoheptadecanoyl-sn-glycerol 3-phosphate in the cytosol. anteisoheptadecanoyl-glycerol-3-phosphate O-acyltransferase (EC 2.3.1.15), encoded by (AZF00_RS01680 and AZF00_RS04050 and plsB [AZF00_RS05385]) or plsX [AZF00_RS09535].
- CoA + 2 H+ + 12-methyl-tetra-decanoyl-ACP <-> fa4coa + ACP in the cytosol. 12-methyl-tetra-decanoyl-ACP:[acyl-carrier-protein] transferase (EC 2.3.1.0), encoded by fabD [AZF00_RS09530].
- Glycerol-3-phosphate + fa4coa -> CoA + 1-anteisopentadecanoyl-sn-glycerol 3-phosphate in the cytosol. anteisopentadecanoyl-glycerol-3-phosphate O-acyltransferase (EC 2.3.1.15), encoded by (plsB [AZF00_RS05385] and AZF00_RS04050 and AZF00_RS01680) or plsX [AZF00_RS09535].
- fa4coa + 1-anteisopentadecanoyl-sn-glycerol 3-phosphate -> CoA + H+ + 1,2-dianteisopentadecanoyl-sn-glycerol 3-phosphate in the cytosol. anteisopentadecanoyl-1-acylglycerol-3-phosphate O-acyltransferase (EC 2.3.1.51), encoded by AZF00_RS01685 and AZF00_RS04070 and AZF00_RS18730.
- CTP + 1,2-dianteisopentadecanoyl-sn-glycerol 3-phosphate <-> PPi + H+ + CDP-1,2-dianteisopentadecanoylglycerol in the cytosol. anteisopentadecanoyl-phosphatidate cytidylyltransferase (EC 2.7.7.41), encoded by AZF00_RS12470 and AZF00_RS07305.
- L-Serine + CDP-1,2-dianteisopentadecanoylglycerol -> CMP + 2 H+ + Dianteisopentadecanoylphosphatidylserine in the cytosol. anteisopentadecanoyl-CDPdiacylglycerol-serine O-phosphatidyltransferase (EC 2.7.8.8), encoded by pssA [AZF00_RS13885] and AZF00_RS16345.
- 2 H+ + Dianteisopentadecanoylphosphatidylserine <-> CO2 + Dianteisopentadecanoylphosphatidylethanolamine in the cytosol. anteisopentadecanoyl-phosphatidylserine decarboxylase (EC 4.1.1.65), encoded by asd [AZF00_RS03575].
- Glycerol-3-phosphate + CDP-1,2-dianteisopentadecanoylglycerol <-> CMP + Dianteisopentadecanoylphosphatidylglycerophosphate in the cytosol. anteisopentadecanoyl-CDPdiacylglycerol:sn-glycerol-3-phosphate 3-phosphatidyltransferase (EC 2.7.8.5), encoded by pgsA [AZF00_RS07990].
- H2O + Dianteisopentadecanoylphosphatidylglycerophosphate -> Phosphate + H+ + Dianteisopentadecanoylphosphatidylglycerol in the cytosol. anteisopentadecanoyl-Phosphatidylglycerophosphate phosphohydrolase (EC 3.1.3.27), encoded by AZF00_RS16840.
- ATP + 1,2-Dianteisopentadecanoyl-sn-glycerol <-> ADP + 1,2-dianteisopentadecanoyl-sn-glycerol 3-phosphate in the cytosol. anteisopentadecanoyl-Diacylglycerol kinase (EC 2.7.1.107), encoded by AZF00_RS02355 and AZF00_RS08825.
- CoA + 2 H+ + 12-methyl-tridecanoyl-ACP <-> fa1coa + ACP in the cytosol. 12-methyl-tridecanoyl-ACP:[acyl-carrier-protein] transferase (EC 2.3.1.0), encoded by fabD [AZF00_RS09530].
- fa1coa + 1-isotetradecanoyl-sn-glycerol 3-phosphate -> CoA + H+ + 1,2-diisotetradecanoyl-sn-glycerol 3-phosphate in the cytosol. isotetradecanoyl-1-acylglycerol-3-phosphate O-acyltransferase (EC 2.3.1.51), encoded by AZF00_RS01685 and AZF00_RS04070 and AZF00_RS18730.
- CTP + 1,2-diisotetradecanoyl-sn-glycerol 3-phosphate <-> PPi + H+ + CDP-1,2-diisotetradecanoylglycerol in the cytosol. isotetradecanoyl-phosphatidate cytidylyltransferase (EC 2.7.7.41), encoded by AZF00_RS12470 and AZF00_RS07305.
- L-Serine + CDP-1,2-diisotetradecanoylglycerol -> CMP + 2 H+ + Diisotetradecanoylphosphatidylserine in the cytosol. isotetradecanoyl-CDPdiacylglycerol-serine O-phosphatidyltransferase (EC 2.7.8.8), encoded by pssA [AZF00_RS13885] and AZF00_RS16345.
- 2 H+ + Diisotetradecanoylphosphatidylserine <-> CO2 + Diisotetradecanoylphosphatidylethanolamine in the cytosol. isotetradecanoyl-phosphatidylserine decarboxylase (EC 4.1.1.65), encoded by asd [AZF00_RS03575].
- Glycerol-3-phosphate + CDP-1,2-diisotetradecanoylglycerol <-> CMP + Diisotetradecanoylphosphatidylglycerophosphate in the cytosol. isotetradecanoyl-CDPdiacylglycerol:sn-glycerol-3-phosphate 3-phosphatidyltransferase (EC 2.7.8.5), encoded by pgsA [AZF00_RS07990].
- H2O + Diisotetradecanoylphosphatidylglycerophosphate -> Phosphate + H+ + Diisotetradecanoylphosphatidylglycerol in the cytosol. isotetradecanoyl-Phosphatidylglycerophosphate phosphohydrolase (EC 3.1.3.27), encoded by AZF00_RS16840.
- ATP + 1,2-Diisotetradecanoyl-sn-glycerol <-> ADP + 1,2-diisotetradecanoyl-sn-glycerol 3-phosphate in the cytosol. isotetradecanoyl-Diacylglycerol kinase (EC 2.7.1.107), encoded by AZF00_RS02355 and AZF00_RS08825.
- Glycerol-3-phosphate + fa1coa -> CoA + 1-isotetradecanoyl-sn-glycerol 3-phosphate in the cytosol. isotetradecanoyl-glycerol-3-phosphate O-acyltransferase (EC 2.3.1.15), encoded by (AZF00_RS01680 and AZF00_RS04050 and plsB [AZF00_RS05385]) or plsX [AZF00_RS09535].
- CoA + 2 H+ + 15-methyl-hexa-decanoyl-ACP <-> fa11coa + ACP in the cytosol. 15-methyl-hexa-decanoyl-ACP:[acyl-carrier-protein] transferase (EC 2.3.1.0), encoded by fabD [AZF00_RS09530].
- Glycerol-3-phosphate + fa11coa -> CoA + 1-isoheptadecanoyl-sn-glycerol 3-phosphate in the cytosol. isoheptadecanoyl-glycerol-3-phosphate O-acyltransferase (EC 2.3.1.15), encoded by (AZF00_RS01680 and AZF00_RS04050 and plsB [AZF00_RS05385]) or plsX [AZF00_RS09535].
- fa11coa + 1-isoheptadecanoyl-sn-glycerol 3-phosphate -> CoA + H+ + 1,2-diisoheptadecanoyl-sn-glycerol 3-phosphate in the cytosol. isoheptadecanoyl-1-acylglycerol-3-phosphate O-acyltransferase (EC 2.3.1.51), encoded by AZF00_RS04070 and AZF00_RS18730 and AZF00_RS01685.
- ATP + 1,2-Diisoheptadecanoyl-sn-glycerol <-> ADP + 1,2-diisoheptadecanoyl-sn-glycerol 3-phosphate in the cytosol. isoheptadecanoyl-Diacylglycerol kinase (EC 2.7.1.107), encoded by AZF00_RS02355 and AZF00_RS08825.
- CTP + 1,2-diisoheptadecanoyl-sn-glycerol 3-phosphate <-> PPi + H+ + CDP-1,2-diisoheptadecanoylglycerol in the cytosol. isoheptadecanoyl-phosphatidate cytidylyltransferase (EC 2.7.7.41), encoded by AZF00_RS12470 and AZF00_RS07305.
- L-Serine + CDP-1,2-diisoheptadecanoylglycerol -> CMP + 2 H+ + Diisoheptadecanoylphosphatidylserine in the cytosol. isoheptadecanoyl-CDPdiacylglycerol-serine O-phosphatidyltransferase (EC 2.7.8.8), encoded by pssA [AZF00_RS13885] and AZF00_RS16345.
- 2 H+ + Diisoheptadecanoylphosphatidylserine <-> CO2 + Diisoheptadecanoylphosphatidylethanolamine in the cytosol. isoheptadecanoyl-phosphatidylserine decarboxylase (EC 4.1.1.65), encoded by asd [AZF00_RS03575].
- Glycerol-3-phosphate + CDP-1,2-diisoheptadecanoylglycerol <-> CMP + Diisoheptadecanoylphosphatidylglycerophosphate in the cytosol. isoheptadecanoyl-CDPdiacylglycerol:sn-glycerol-3-phosphate 3-phosphatidyltransferase (EC 2.7.8.5), encoded by pgsA [AZF00_RS07990].
- H2O + Diisoheptadecanoylphosphatidylglycerophosphate -> Phosphate + H+ + Diisoheptadecanoylphosphatidylglycerol in the cytosol. isoheptadecanoyl-Phosphatidylglycerophosphate phosphohydrolase (EC 3.1.3.27), encoded by AZF00_RS16840.
- Isovaleryl-CoA + ACP <-> CoA + H+ + isovaleryl-ACP in the cytosol. 3-methylbutanoyl-CoA:[acyl-carrier-protein] transferase (EC 2.3.1.0), encoded by fabD [AZF00_RS09530].
- Malonyl-acyl-carrierprotein- + isovaleryl-ACP -> CO2 + ACP + 5-methyl-3-oxo-hexanoyl-ACP in the cytosol. 3-methylbutanoyl-ACP:malonyl-[acyl-carrier-protein] C-acyltransferase (decarboxylating) (EC 2.3.1.0), encoded by AZF00_RS06700 and fabF [AZF00_RS09515] and AZF00_RS00575 and AZF00_RS06795.
- Lauroyl-CoA + ACP -> CoA + Dodecanoyl-ACP in the cytosol. [Acyl-carrier-protein] acetyltransferase, no gene assigned.
- NADPH + H+ + 5-methyl-3-oxo-hexanoyl-ACP <-> NADP + 5-methyl-3-hydroxy-hexanoyl-ACP in the cytosol. 5-methyl-3-oxo-hexanoyl-ACP:NADP+ oxidoreductase (EC 1.1.1.0), encoded by AZF00_RS16660 and AZF00_RS12060 and AZF00_RS14015 and AZF00_RS11260 and AZF00_RS05330 and AZF00_RS12915 and fabG [AZF00_RS09525] and AZF00_RS13235 and AZF00_RS12845 and AZF00_RS11410 and AZF00_RS02610 and AZF00_RS06245 and AZF00_RS13560 and AZF00_RS11440 and AZF00_RS14010 and AZF00_RS17850 and AZF00_RS03990 and AZF00_RS03850 and AZF00_RS02525 and AZF00_RS01770 and AZF00_RS13190 and AZF00_RS04075 and AZF00_RS07095 and AZF00_RS10805 and AZF00_RS09860 and AZF00_RS07065 and AZF00_RS12930 and AZF00_RS12865.
- 5-methyl-3-hydroxy-hexanoyl-ACP -> H2O + 5-methyl-trans-hex-2-enoyl-ACP in the cytosol. 5-methyl-3-hydroxy-hexanoyl-ACP hydro-lyase (EC 4.2.1.0), no gene assigned.
- NADPH + H+ + 5-methyl-trans-hex-2-enoyl-ACP -> NADP + 5-methyl-hexanoyl-ACP in the cytosol. 5-methyl-trans-hex-2-enoyl-ACP:NADP+ oxidoreductase (A-specific) (EC 1.3.1.0), no gene assigned.
- Malonyl-acyl-carrierprotein- + 5-methyl-hexanoyl-ACP -> CO2 + ACP + 7-methyl-3-oxo-octanoyl-ACP in the cytosol. 5-methyl-hexanoyl-ACP:malonyl-[acyl-carrier-protein] C-acyltransferase (decarboxylating) (EC 2.3.1.0), encoded by AZF00_RS06700 and fabF [AZF00_RS09515] and AZF00_RS00575 and AZF00_RS06795.
- NADPH + H+ + 7-methyl-3-oxo-octanoyl-ACP <-> NADP + 7-methyl-3-hydroxy-octanoyl-ACP in the cytosol. 7-methyl-3-oxo-octanoyl-ACP:NADP+ oxidoreductase (EC 1.1.1.0), encoded by AZF00_RS16660 and AZF00_RS12060 and AZF00_RS14015 and AZF00_RS11260 and AZF00_RS05330 and AZF00_RS12915 and fabG [AZF00_RS09525] and AZF00_RS13235 and AZF00_RS12845 and AZF00_RS11410 and AZF00_RS02610 and AZF00_RS06245 and AZF00_RS13560 and AZF00_RS11440 and AZF00_RS14010 and AZF00_RS17850 and AZF00_RS03990 and AZF00_RS02525 and AZF00_RS03850 and AZF00_RS01770 and AZF00_RS13190 and AZF00_RS04075 and AZF00_RS07095 and AZF00_RS10805 and AZF00_RS09860 and AZF00_RS07065 and AZF00_RS12930 and AZF00_RS12865.
- 7-methyl-3-hydroxy-octanoyl-ACP -> H2O + 7-methyl-trans-oct-2-enoyl-ACP in the cytosol. 7-methyl-3-hydroxy-octanoyl-ACP hydro-lyase (EC 4.2.1.0), no gene assigned.
- NADPH + H+ + 7-methyl-trans-oct-2-enoyl-ACP -> NADP + 7-methyl-octanoyl-ACP in the cytosol. 7-methyl-trans-oct-2-enoyl-ACP:NADP+ oxidoreductase (A-specific) (EC 1.3.1.0), no gene assigned.
- Malonyl-acyl-carrierprotein- + 7-methyl-octanoyl-ACP -> CO2 + ACP + 9-methyl-3-oxo-decanoyl-ACP in the cytosol. 7-methyl-octanoyl-ACP:malonyl-[acyl-carrier-protein] C-acyltransferase (decarboxylating) (EC 2.3.1.0), encoded by AZF00_RS00575 and fabF [AZF00_RS09515] and AZF00_RS06700 and AZF00_RS06795.
- NADPH + H+ + 9-methyl-3-oxo-decanoyl-ACP <-> NADP + 9-methyl-3-hydroxy-decanoyl-ACP in the cytosol. 9-methyl-3-oxo-decanoyl-ACP:NADP+ oxidoreductase (EC 1.1.1.0), encoded by AZF00_RS16660 and AZF00_RS12060 and AZF00_RS14015 and AZF00_RS11260 and AZF00_RS05330 and AZF00_RS12915 and fabG [AZF00_RS09525] and AZF00_RS13235 and AZF00_RS12845 and AZF00_RS11410 and AZF00_RS02610 and AZF00_RS06245 and AZF00_RS13560 and AZF00_RS11440 and AZF00_RS17850 and AZF00_RS14010 and AZF00_RS03990 and AZF00_RS03850 and AZF00_RS02525 and AZF00_RS01770 and AZF00_RS13190 and AZF00_RS04075 and AZF00_RS07095 and AZF00_RS10805 and AZF00_RS09860 and AZF00_RS07065 and AZF00_RS12930 and AZF00_RS12865.
- 9-methyl-3-hydroxy-decanoyl-ACP -> H2O + 9-methyl-trans-dec-2-enoyl-ACP in the cytosol. 9-methyl-3-hydroxy-decanoyl-ACP hydro-lyase (EC 4.2.1.0), no gene assigned.
- NADH + H+ + 9-methyl-trans-dec-2-enoyl-ACP -> NAD + 9-methyl-decanoyl-ACP in the cytosol. 9-methyl-trans-dec-2-enoyl-ACP:NAD+ oxidoreductase (A-specific) (EC 1.3.1.0), no gene assigned.
- Malonyl-acyl-carrierprotein- + 9-methyl-decanoyl-ACP -> CO2 + ACP + 11-methyl-3-oxo-dodecanoyl-ACP in the cytosol. 9-methyl-decanoyl-ACP:malonyl-[acyl-carrier-protein] C-acyltransferase (decarboxylating) (EC 2.3.1.0), encoded by AZF00_RS06700 and fabF [AZF00_RS09515] and AZF00_RS00575 and AZF00_RS06795.
- NADPH + H+ + 11-methyl-3-oxo-dodecanoyl-ACP <-> NADP + 11-methyl-3-hydroxy-dodecanoyl-ACP in the cytosol. 11-methyl-3-oxo-dodecanoyl-ACP:NADP+ oxidoreductase (EC 1.1.1.0), encoded by AZF00_RS16660 and AZF00_RS12060 and AZF00_RS14015 and AZF00_RS11260 and AZF00_RS05330 and AZF00_RS12915 and fabG [AZF00_RS09525] and AZF00_RS13235 and AZF00_RS12845 and AZF00_RS11410 and AZF00_RS02610 and AZF00_RS06245 and AZF00_RS13560 and AZF00_RS11440 and AZF00_RS17850 and AZF00_RS14010 and AZF00_RS03990 and AZF00_RS02525 and AZF00_RS03850 and AZF00_RS01770 and AZF00_RS13190 and AZF00_RS04075 and AZF00_RS07095 and AZF00_RS10805 and AZF00_RS09860 and AZF00_RS07065 and AZF00_RS12930 and AZF00_RS12865.
- 11-methyl-3-hydroxy-dodecanoyl-ACP -> H2O + 11-methyl-trans-dodec-2-enoyl-ACP in the cytosol. 11-methyl-3-hydroxy-dodecanoyl-ACP hydro-lyase (EC 4.2.1.0), no gene assigned.
- NADH + H+ + 11-methyl-trans-dodec-2-enoyl-ACP -> NAD + 11-methyl-dodecanoyl-ACP in the cytosol. 11-methyl-trans-dodec-2-enoyl-ACP:NAD+ oxidoreductase (A-specific) (EC 1.3.1.0), no gene assigned.
- Malonyl-acyl-carrierprotein- + 11-methyl-dodecanoyl-ACP -> CO2 + ACP + 13-methyl-3-oxo-tetra-decanoyl-ACP in the cytosol. 11-methyl-dodecanoyl-ACP:malonyl-[acyl-carrier-protein] C-acyltransferase (decarboxylating) (EC 2.3.1.0), encoded by AZF00_RS00575 and fabF [AZF00_RS09515] and AZF00_RS06700 and AZF00_RS06795.
- NADPH + H+ + 13-methyl-3-oxo-tetra-decanoyl-ACP <-> NADP + 13-methyl-3-hydroxy-tetra-decanoyl-ACP in the cytosol. 13-methyl-3-oxo-tetra-decanoyl-ACP:NADP+ oxidoreductase (EC 1.1.1.0), encoded by AZF00_RS16660 and AZF00_RS12060 and AZF00_RS14015 and AZF00_RS11260 and AZF00_RS05330 and AZF00_RS12915 and fabG [AZF00_RS09525] and AZF00_RS13235 and AZF00_RS12845 and AZF00_RS11410 and AZF00_RS02610 and AZF00_RS06245 and AZF00_RS13560 and AZF00_RS11440 and AZF00_RS17850 and AZF00_RS14010 and AZF00_RS03990 and AZF00_RS02525 and AZF00_RS03850 and AZF00_RS01770 and AZF00_RS13190 and AZF00_RS04075 and AZF00_RS07095 and AZF00_RS10805 and AZF00_RS09860 and AZF00_RS07065 and AZF00_RS12930 and AZF00_RS12865.
- 13-methyl-3-hydroxy-tetra-decanoyl-ACP -> H2O + 13-methyl-trans-tetra-dec-2-enoyl-ACP in the cytosol. 13-methyl-3-hydroxy-tetra-decanoyl-ACP hydro-lyase (EC 4.2.1.0), no gene assigned.
- NADH + H+ + 13-methyl-trans-tetra-dec-2-enoyl-ACP -> NAD + 13-methyl-tetra-decanoyl-ACP in the cytosol. 13-methyl-trans-tetra-dec-2-enoyl-ACP:NAD+ oxidoreductase (A-specific) (EC 1.3.1.0), no gene assigned.
- Malonyl-acyl-carrierprotein- + 13-methyl-tetra-decanoyl-ACP -> CO2 + ACP + 15-methyl-3-oxo-hexa-decanoyl-ACP in the cytosol. 13-methyl-tetra-decanoyl-ACP:malonyl-[acyl-carrier-protein] C-acyltransferase (decarboxylating) (EC 2.3.1.0), encoded by AZF00_RS06700 and fabF [AZF00_RS09515] and AZF00_RS00575 and AZF00_RS06795.
- NADPH + H+ + 15-methyl-3-oxo-hexa-decanoyl-ACP <-> NADP + 15-methyl-3-hydroxy-hexa-decanoyl-ACP in the cytosol. 15-methyl-3-oxo-hexa-decanoyl-ACP:NADP+ oxidoreductase (EC 1.1.1.0), encoded by AZF00_RS16660 and AZF00_RS12060 and AZF00_RS14015 and AZF00_RS11260 and AZF00_RS05330 and AZF00_RS12915 and fabG [AZF00_RS09525] and AZF00_RS13235 and AZF00_RS12845 and AZF00_RS11410 and AZF00_RS02610 and AZF00_RS06245 and AZF00_RS13560 and AZF00_RS11440 and AZF00_RS17850 and AZF00_RS14010 and AZF00_RS03990 and AZF00_RS02525 and AZF00_RS03850 and AZF00_RS01770 and AZF00_RS13190 and AZF00_RS04075 and AZF00_RS07095 and AZF00_RS10805 and AZF00_RS09860 and AZF00_RS07065 and AZF00_RS12930 and AZF00_RS12865.
- 15-methyl-3-hydroxy-hexa-decanoyl-ACP -> H2O + 15-methyl-trans-hexa-dec-2-enoyl-ACP in the cytosol. 15-methyl-3-hydroxy-hexa-decanoyl-ACP hydro-lyase (EC 4.2.1.0), no gene assigned.
- NADH + H+ + 15-methyl-trans-hexa-dec-2-enoyl-ACP -> NAD + 15-methyl-hexa-decanoyl-ACP in the cytosol. 15-methyl-trans-hexa-dec-2-enoyl-ACP:NAD+ oxidoreductase (A-specific) (EC 1.3.1.0), no gene assigned.
- NADPH + H+ + 4-methyl-3-oxo-pentanoyl-ACP <-> NADP + 4-methyl-3-hydroxy-pentanoyl-ACP in the cytosol. 4-methyl-3-oxo-pentanoyl-ACP:NADP+ oxidoreductase (EC 1.1.1.0), encoded by AZF00_RS16660 and AZF00_RS12060 and AZF00_RS14015 and AZF00_RS11260 and AZF00_RS05330 and AZF00_RS12915 and fabG [AZF00_RS09525] and AZF00_RS13235 and AZF00_RS12845 and AZF00_RS11410 and AZF00_RS02610 and AZF00_RS06245 and AZF00_RS13560 and AZF00_RS11440 and AZF00_RS17850 and AZF00_RS14010 and AZF00_RS03990 and AZF00_RS02525 and AZF00_RS03850 and AZF00_RS01770 and AZF00_RS13190 and AZF00_RS04075 and AZF00_RS07095 and AZF00_RS10805 and AZF00_RS09860 and AZF00_RS07065 and AZF00_RS12930 and AZF00_RS12865.
- NADPH + H+ + 4-methyl-3-oxo-hexanoyl-ACP <-> NADP + 4-methyl-3-hydroxy-hexanoyl-ACP in the cytosol. 4-methyl-3-oxo-hexanoyl-ACP:NADP+ oxidoreductase (EC 1.1.1.0), encoded by AZF00_RS16660 and AZF00_RS12060 and AZF00_RS14015 and AZF00_RS11260 and AZF00_RS05330 and AZF00_RS12915 and fabG [AZF00_RS09525] and AZF00_RS13235 and AZF00_RS12845 and AZF00_RS11410 and AZF00_RS02610 and AZF00_RS06245 and AZF00_RS13560 and AZF00_RS11440 and AZF00_RS17850 and AZF00_RS14010 and AZF00_RS03990 and AZF00_RS02525 and AZF00_RS03850 and AZF00_RS01770 and AZF00_RS13190 and AZF00_RS04075 and AZF00_RS07095 and AZF00_RS10805 and AZF00_RS09860 and AZF00_RS07065 and AZF00_RS12930 and AZF00_RS12865.